One subsystem of AGORA2 Escherichia coli TT12B, a genome-scale metabolic model of Escherichia coli TT12B, version 2.01: 14 reactions and 14 genes.

- D-Erythrose 4-phosphate + H2O + NAD+ <-> 4-Phospho-D-erythronate + 2 H+ + NADH in the cytosol. Erythrose 4-phosphate dehydrogenase (EC 1.2.1.72), encoded by (BC50_RS12650 or BC50_RS14665) or BC50_RS06900. MetaNetX MNXR1822.
- 4-Phospho-D-erythronate + NAD+ <-> H+ + NADH + 2-Oxo-3-hydroxy-4-phosphobutanoate in the cytosol. Erythronate 4-phosphate (4per) dehydrogenase (EC 1.1.1.290), encoded by 1005555.3.3214_3.peg. MetaNetX MNXR4160.
- L-glutamate + 2-Oxo-3-hydroxy-4-phosphobutanoate <-> 2-Oxoglutarate + O-Phospho-4-hydroxy-L-threonine in the cytosol. O-Phospho-4-hydroxy-L-threonine:2-oxoglutarate aminotransferase (EC 2.6.1.52), encoded by 1005555.3.1306.peg. MetaNetX MNXR32039.
- H2O + O-Phospho-4-hydroxy-L-threonine -> 4-Hydroxy-L-threonine + phosphate in the cytosol. 4-Hydroxy-L-threonine synthase (EC 4.2.3.1), encoded by BC50_RS23430. MetaNetX MNXR239.
- NAD+ + O-Phospho-4-hydroxy-L-threonine <-> 2-Amino-3-oxo-4-phosphonooxybutyrate + H+ + NADH in the cytosol. NAD-dependent threonine 4-phosphate dehydrogenase (EC 1.1.1.262), encoded by 1005555.3.323_6.peg. MetaNetX MNXR85368.
- 2-Amino-3-oxo-4-phosphonooxybutyrate + H+ -> 3-Amino-2-oxopropyl phosphate + CO2 in the cytosol. 4-hydroxythreonine-4-phosphate dehydrogenase (EC 1.1.1.262), no gene assigned. MetaNetX MNXR85587.
- 3-Amino-2-oxopropyl phosphate + 1-deoxy-D-xylulose 5-phosphate -> 2 H2O + H+ + Pyridoxine 5-phosphate + phosphate in the cytosol. pyridoxine 5-phosphate synthase (EC 2.6.99.2), encoded by 1005555.3.3458.peg. MetaNetX MNXR8716.
- O2 + Pyridoxine 5-phosphate -> Hydrogen peroxide + Pyridoxal 5-phosphate in the cytosol. Pyridoxine 5-Phosphate Oxidase (EC 1.4.3.5), encoded by 1005555.3.2428.peg. MetaNetX MNXR4138.
- H2O + Pyridoxal 5-phosphate -> phosphate + Pyridoxal in the cytosol. Pyridoxal 5-Phosphate Phosphatase (EC 3.1.3.74), encoded by 1005555.3.1107_16.peg. Rhea 20536; KEGG R00173; MetaNetX MNXR103368.
- ATP + Pyridoxal -> ADP + H+ + Pyridoxal 5-phosphate in the cytosol. Pyridoxal Kinase (EC 2.7.1.35), encoded by 1005555.3.2426_11.peg or 1005555.3.3309_11.peg. Rhea 10227; KEGG R00174; MetaNetX MNXR103361.
- NAD+ + Pyridoxine 5-phosphate -> H+ + NADH + Pyridoxal 5-phosphate in the cytosol. pyridoxine 5-phosphate oxidase (anaerboic (EC 1.4.3.5), no gene assigned.
- ATP + Pyridoxamine -> ADP + H+ + Pyridoxamine 5-phosphate in the cytosol. Pyridoxamine Kinase (EC 2.7.1.35), encoded by BC50_RS13345 or BC50_RS09295. Rhea 25107; KEGG R02493; MetaNetX MNXR103357.
- H2O + O2 + Pyridoxamine 5-phosphate -> Hydrogen peroxide + Ammonium + Pyridoxal 5-phosphate in the cytosol. Pyridoxamine 5-Phosphate Oxidase (EC 1.4.3.5), no gene assigned. MetaNetX MNXR84084.
- ATP + Pyridoxine -> ADP + H+ + Pyridoxine 5-phosphate in the cytosol. Pyridoxine Kinase (EC 2.7.1.35), encoded by BC50_RS09295 or BC50_RS13345. Rhea 25111; KEGG R01909; MetaNetX MNXR103362.

Genes: BC50_RS23430, BC50_RS12650, BC50_RS14665, BC50_RS06900, 1005555.3.1306.peg, 1005555.3.2428.peg, 1005555.3.3458.peg, 1005555.3.3214_3.peg, 1005555.3.323_6.peg, BC50_RS13345, BC50_RS09295, 1005555.3.2426_11.peg, 1005555.3.3309_11.peg, 1005555.3.1107_16.peg

Subsystem: Vitamin B6 metabolism